One subsystem of AGORA2 Enterococcus faecium 7330614 1, a genome-scale metabolic model of Enterococcus faecium 7330614 1, version 2.01: 7 reactions and 6 genes.

- 5-amino-1-(5-phospho-D-ribosyl)imidazole-4-carboxylate + H+ → 5-amino-1-(5-phospho-D-ribosyl)imidazole + CO2 in the cytosol. 5aizc decarboxylase (EC 4.1.1.21), encoded by (SEG_RS07755 and SEG_RS07750) or SEG_RS07755 or SEG_RS07750.
- 2-deoxyadenosine + phosphate ⇌ 2-Deoxy-D-ribose 1-phosphate + Adenine in the cytosol. Purine-Nucleoside Phosphorylase (Deoxyadenosine) (EC 2.4.2.1), encoded by SEG_RS03515 or SEG_RS03510.
- Deoxyguanosine + phosphate ⇌ 2-Deoxy-D-ribose 1-phosphate + Guanine in the cytosol. Purine-Nucleoside Phosphorylase (Deoxyguanosine) (EC 2.4.2.1, 2.4.2.4), encoded by SEG_RS03515 or SEG_RS03510.
- Deoxyinosine + phosphate ⇌ 2-Deoxy-D-ribose 1-phosphate + Hypoxanthine in the cytosol. Purine-Nucleoside Phosphorylase (Deoxyinosine) (EC 2.4.2.1, 2.4.2.4), encoded by SEG_RS03515 or SEG_RS03510.
- Inosine + phosphate ⇌ Hypoxanthine + alpha-D-Ribose 1-phosphate in the cytosol. Purine-Nucleoside Phosphorylase (Inosine) (EC 2.4.2.1, 2.4.2.15), encoded by SEG_RS03515 or SEG_RS03510.
- Guanosine + phosphate ⇌ Guanine + alpha-D-Ribose 1-phosphate in the cytosol. Purine-Nucleoside Phosphorylase (Guanosine) (EC 2.4.2.1, 2.4.2.15), encoded by SEG_RS03515 or SEG_RS03510.
- 5-Phospho-alpha-D-ribose 1-diphosphate + Xanthine → Diphosphate + Xanthosine 5-phosphate in the cytosol. xanthine phosphoribosyltransferase (EC 2.4.2.22, 2.4.2.8), encoded by SEG_RS14065 or SEG_RS07740.

Genes: SEG_RS07755, SEG_RS07750, SEG_RS03515, SEG_RS03510, SEG_RS14065, SEG_RS07740

Subsystem: Purine catabolism